Propanoate metabolism in Homo sapiens
Subsystem of RPMI_8226 (SysBioChalmers/EnzymeConstrained_humanModels), a genome-scale metabolic model of Homo sapiens. It holds 14 reactions and 34 genes.

- ATP + CoA + propanoate → AMP + PPi + propanoyl-CoA in the cytosol. HMR_0153 (EC 6.2.1.17, 6.2.1.1, 3.1.2.2), encoded by ACSS3 or ACSS2 or ACSS1. PMID 11013297, 10843999, 11150295, 1924964, 2009071, 7341659.
- AMP + H+ + propanoyl-CoA ⇌ CoA + propinol adenylate in the cytosol. HMR_4331 (EC 6.2.1.17, 6.2.1.1), encoded by ACSS3 or ACSS2 or ACSS1. PMID 10843999, 1924964, 2009071, 2884217, 7341659.
- 2-oxobutyrate + CoA + NAD+ → CO2 + NADH + propanoyl-CoA in the mitochondria. HMR_3800 (EC 1.2.7.2), encoded by BCKDHB and DLD and DBT and BCKDHA. PMID 2649080, 283398, 3718468, 9381974.
- FAD + propanoyl-CoA → acrylyl-CoA + FADH2 in the mitochondria. HMR_3212 (EC 1.3.99.3), encoded by ACAD10 or ACADM or ACAD8 or ACAD9 or ACADSB or ACAD11.
- AMP + PPi + propanoyl-CoA ⇌ ATP + CoA + propanoate in the mitochondria. HMR_3797 (EC 6.2.1.17), encoded by ACSS3 or ACSS2 or ACSS1. PMID 10843999, 11150295, 1924964, 2009071, 7341659.
- ATP + H+ + propanoate ⇌ PPi + propinol adenylate in the mitochondria. HMR_4460 (EC 6.2.1.1, 6.2.1.17), encoded by ACSS3 or ACSS2 or ACSS1. PMID 10843999, 1924964, 2009071, 2884217, 7341659.
- 2 propanoyl-CoA ⇌ CoA + 2-Methyl-3-Oxo-Valeryl Coenzyme A in the mitochondria. Formation of 2-Methyl-3-Oxo-Valeryl Coa (EC 2.3.1.9), encoded by ACAT1.
- ATP + H+ + propanoate → PPi + propinol adenylate in the cytosol. HMR_4459 (EC 6.2.1.1, 6.2.1.17), encoded by ACSS3 or ACSS2 or ACSS1. PMID 10843999, 1924964, 2009071, 2884217, 7341659.
- 3-hydroxypropionyl-CoA + H2O → CoA + H+ + hydracrylate in the mitochondria. HMR_4741 (EC 3.1.2.4), encoded by HIBCH. PMID 10989434, 8188708, 8824301.
- hydracrylate + NAD+ → 3-oxopropanoate + H+ + NADH in the mitochondria. HMR_4497 (EC 1.1.1.59), encoded by DHCR24. PMID 13672942.
- 3-oxopropanoate + CoA + NAD+ → acetyl-CoA + CO2 + NADH in the mitochondria. HMR_4282 (EC 1.2.1.18, 1.2.1.27), encoded by ALDH6A1. PMID 10989432, 1527093, 2768248, 4285894.
- 2 H+ + malonyl-CoA + NADPH ⇌ H2O + NADP+ + 3-oxopropionyl-CoA in the mitochondria. 3-Oxopropionyl Coenzyme A:NAD+ Oxidoreductase, no gene assigned.
- 3-hydroxypropionyl-CoA + NADP+ ⇌ H+ + NADPH + 3-oxopropionyl-CoA in the mitochondria. HMR 9804 (EC 1.1.1.-), encoded by HSD3B7 or DHRS2 or HTATIP2 or RDH10 or CBR4 or CTBP1 or RDH13 or BDH2 or HSD11B1L or HSD11B2 or SDR42E1 or WWOX or AKR1C1 or ADH5 or HSD17B11 or HSD17B8 or RDH14.
- ATP + CoA + propanoate → ADP + Pi + propanoyl-CoA in the cytosol. Acetate Coenzyme A Ligase (ADP-Forming) (EC 6.2.1.13), encoded by ACSS2. PMID 10843999.